Cardiolipin Biosynthesis CL(14:1(9Z)/18:1(9Z)/14:1(11Z)/18:1(9Z)) (PW011329)

Organism: Saccharomyces cerevisiae S288C
Source: YMDB

Reactions of these enzymes among the pathway's metabolites
1. PA(14:1(9Z)/18:1(9Z)) + Hydrogen Ion + Cytidine triphosphate => Pyrophosphate + CDP-DG(14:1(9Z)/18:1(9Z)); enzyme: Phosphatidate cytidylyltransferase (CDS1), Phosphatidate cytidylyltransferase, mitochondrial (TAM41)
2. CDP-DG(14:1(9Z)/18:1(9Z)) + Glycerol 3-phosphate => PGP(14:1(9Z)/18:1(9Z)) + Hydrogen Ion + Cytidine monophosphate; enzyme: CDP-diacylglycerol--glycerol-3-phosphate 3-phosphatidyltransferase (PGS1)
3. PGP(14:1(9Z)/18:1(9Z)) + Water => Phosphate + PG(14:1(9Z)/18:1(9Z)); enzyme: Phosphatidylglycerophosphatase GEP4, mitochondrial (GEP4)
4. PG(14:1(9Z)/18:1(9Z)) + CDP-DG(14:1(11Z)/18:1(9Z)) => Cytidine monophosphate + Hydrogen Ion + CL(14:1(9Z)/18:1(9Z)/14:1(11Z)/18:1(9Z)); enzyme: Cardiolipin synthase (CRD1)
5. CL(14:1(9Z)/18:1(9Z)/14:1(11Z)/18:1(9Z)) => 1-MLCL(0:0/16:0/16:0/16:0); enzyme: Cld1p (N1P9W4)
6. 2-MLCL(16:0/16:0/16:0/0:0) => CL(14:1(9Z)/18:1(9Z)/14:1(11Z)/18:1(9Z)); enzyme: Taz1p (N1NWI7)

Proteins
Probable 1-acyl-sn-glycerol-3-phosphate acyltransferase (SLC1, YDL052C, P33333); Glycerol-3-phosphate O-acyltransferase 1 (GPT1, YBL011W, P32784); Glycerol-3-phosphate O-acyltransferase 2 (GPT2, YKR067W, P36148); Lysophospholipid acyltransferase (ALE1, YOR175C, Q08548); CDP-diacylglycerol--glycerol-3-phosphate 3-phosphatidyltransferase (PGS1, YCL004W, P25578); Phosphatidate cytidylyltransferase (CDS1, YBR029C, P38221); Cardiolipin synthase (CRD1, YDL142C, Q07560); Lipase 5 (TGL5, YOR081C, Q12043); Lipase 4 (TGL4, YKR089C, P36165); Phosphatidylglycerophosphatase GEP4, mitochondrial (GEP4, YHR100C, P38812); Taz1p (N1NWI7); Cld1p (N1P9W4); Mitochondrial distribution and morphology protein 35 (MDM35, YKL053C-A, O60200); Mitochondrial distribution and morphology protein 10 (MDM10, YAL010C, P18409); Maintenance of mitochondrial morphology protein 1 (MMM1, YLL006W, P41800); Mitochondrial distribution and morphology protein 34 (MDM34, YGL219C, P53083); Phosphatidate cytidylyltransferase, mitochondrial (TAM41, YGR046W, P53230); Protein UPS1, mitochondrial (UPS1, YLR193C, Q05776); Lysophosphatidic acid:oleoyl-CoA acyltransferase 1 (LOA1, YPR139C, Q06508); Mitochondrial distribution and morphology protein 12 (MDM12, YOL009C, Q92328)

Metabolites
Coenzyme A; Glycerol 3-phosphate; Pyrophosphate; LPA(16:0/0:0); Cytidine triphosphate; Palmityl-CoA; Dihydroxyacetone phosphate; Cytidine monophosphate; NADPH; NADP; hexadec-2-enoyl-CoA; palmitoyl-CoA; hydron; water; phosphate; PA(16:0/16:1(9Z)); CL(14:1(9Z)/18:1(9Z)/14:1(11Z)/18:1(9Z)); 1-MLCL(0:0/16:0/16:0/16:0); 2-MLCL(16:0/16:0/16:0/0:0); CDP-DG(14:1(11Z)/18:1(9Z)); CDP-DG(14:1(9Z)/18:1(9Z)); PA(14:1(9Z)/18:1(9Z)); PGP(14:1(9Z)/18:1(9Z)); PG(14:1(9Z)/18:1(9Z)); Glycerone phosphate